A KEGG organism pathway
Organism: Lignipirellula cremea (Prokaryotes > Bacteria > Planctomycetota > Lignipirellula) (part 2 of 2)
Derived from the reference map by orthology, which does not show that the pathway is active here.

Reaction sequence 14 (genes listed for only part of it)
6. New starting compound: Aminoimidazole ribotide => 4-Amino-2-methyl-5-(phosphooxymethyl)pyrimidine. Aminoimidazole ribotide + S-Adenosyl-L-methionine <=> 4-Amino-2-methyl-5-(phosphooxymethyl)pyrimidine + 5'-Deoxyadenosine + L-Methionine + Formate + CO (R03472, EC 4.1.99.17). Catalysed by phosphomethylpyrimidine synthase: thiC (Pla8534_34750).
7. 4-Amino-2-methyl-5-(phosphooxymethyl)pyrimidine => 4-Amino-5-hydroxymethyl-2-methylpyrimidine diphosphate. Reaction R04509. No gene is listed for this step.
8. 4-Amino-5-hydroxymethyl-2-methylpyrimidine diphosphate + 2-(2-Carboxy-4-methylthiazol-5-yl)ethyl phosphate => Thiamin monophosphate. 4-Amino-5-hydroxymethyl-2-methylpyrimidine diphosphate + 2-(2-Carboxy-4-methylthiazol-5-yl)ethyl phosphate <=> Thiamin monophosphate + Diphosphate + CO2 (R10712, EC 2.5.1.3). Catalysed by thiamine-phosphate pyrophosphorylase: thiE (Pla8534_20670).
9. Thiamin monophosphate => Thiamin diphosphate. ATP + Thiamin monophosphate <=> ADP + Thiamin diphosphate (R00617, EC 2.7.4.16). Catalysed by thiamine-monophosphate kinase: thiL (Pla8534_39150).

Reaction sequence 15 (genes listed for only part of it)
1. L-Valine <=> 3-Methyl-2-oxobutanoic acid. L-Valine + 2-Oxoglutarate <=> 3-Methyl-2-oxobutanoic acid + L-Glutamate (R01214, EC 2.6.1.42). Catalysed by branched-chain amino acid aminotransferase: ilvE (Pla8534_42650), dat (Pla8534_56050).
2. 3-Methyl-2-oxobutanoic acid => 2-Dehydropantoate. 5,10-Methylenetetrahydrofolate + 3-Methyl-2-oxobutanoic acid + H2O <=> Tetrahydrofolate + 2-Dehydropantoate (R01226, EC 2.1.2.11). Catalysed by 3-methyl-2-oxobutanoate hydroxymethyltransferase: panB (Pla8534_33000).
3. 2-Dehydropantoate => (R)-Pantoate. Reaction R02472. No gene is listed for this step.
4. New starting compound: L-Aspartate => beta-Alanine. L-Aspartate <=> beta-Alanine + CO2 (R00489, EC 4.1.1.11). Catalysed by aspartate 1-decarboxylase: panD (Pla8534_49890).
5. (R)-Pantoate + beta-Alanine => Pantothenate. ATP + (R)-Pantoate + beta-Alanine <=> AMP + Diphosphate + Pantothenate (R02473, EC 6.3.2.1). Catalysed by pantoate--beta-alanine ligase: panC (Pla8534_50750).

Reaction sequence 16 (genes listed for only part of it)
1. D-Erythrose 4-phosphate <=> 4-Phospho-D-erythronate. Reaction R01825. No gene is listed for this step.
2. 4-Phospho-D-erythronate <=> 2-Oxo-3-hydroxy-4-phosphobutanoate. Reaction R04210. No gene is listed for this step.
3. 2-Oxo-3-hydroxy-4-phosphobutanoate <=> O-Phospho-4-hydroxy-L-threonine. O-Phospho-4-hydroxy-L-threonine + 2-Oxoglutarate <=> 2-Oxo-3-hydroxy-4-phosphobutanoate + L-Glutamate (R05085, EC 2.6.1.52). Catalysed by phosphoserine aminotransferase: serC (Pla8534_14480).
4. O-Phospho-4-hydroxy-L-threonine => 2-Amino-3-oxo-4-phosphonooxybutyrate. O-Phospho-4-hydroxy-L-threonine + NAD+ <=> 2-Amino-3-oxo-4-phosphonooxybutyrate + NADH + H+ (R05681, EC 1.1.1.262). Catalysed by 4-hydroxythreonine-4-phosphate dehydrogenase: pdxA (Pla8534_35370).
5. 2-Amino-3-oxo-4-phosphonooxybutyrate => 3-Amino-2-oxopropyl phosphate. 2-Amino-3-oxo-4-phosphonooxybutyrate <=> 3-Amino-2-oxopropyl phosphate + CO2 (R07406, EC 1.1.1.262). Catalysed by 4-hydroxythreonine-4-phosphate dehydrogenase: pdxA.
6. 3-Amino-2-oxopropyl phosphate => Pyridoxine phosphate. 3-Amino-2-oxopropyl phosphate + 1-Deoxy-D-xylulose 5-phosphate <=> Pyridoxine phosphate + Orthophosphate + 2 H2O (R05838, EC 2.6.99.2). Catalysed by pyridoxine 5-phosphate synthase: pdxJ (Pla8534_24770).
7. Pyridoxine phosphate => Pyridoxal phosphate. Reaction R00278. No gene is listed for this step.

Reaction sequence 17 (genes listed for only part of it)
1. D-Glyceraldehyde 3-phosphate => (5-Formylfuran-3-yl)methyl phosphate. (5-Formylfuran-3-yl)methyl phosphate + Orthophosphate + 2 H2O <=> 2 D-Glyceraldehyde 3-phosphate (R10935, EC 4.2.3.153). Catalysed by (5-formylfuran-3-yl)methyl phosphate synthase: Pla8534_59160.
2. (5-Formylfuran-3-yl)methyl phosphate => [5-(Aminomethyl)furan-3-yl]methyl phosphate. Reaction R11038. No gene is listed for this step.
3. [5-(Aminomethyl)furan-3-yl]methyl phosphate => [5-(Aminomethyl)furan-3-yl]methyl diphosphate. [5-(Aminomethyl)furan-3-yl]methyl phosphate + ATP <=> [5-(Aminomethyl)furan-3-yl]methyl diphosphate + ADP (R11039, EC 2.7.4.31). Catalysed by 5-(aminomethyl)-3-furanmethanol phosphate kinase: Pla8534_39470.
4. New starting compound: L-Tyrosine => Tyramine. Reaction R00736. No gene is listed for this step.
5. Tyramine => gamma-Glutamyltyramine. ATP + Tyramine + L-Glutamate <=> ADP + Orthophosphate + gamma-Glutamyltyramine (R10902, EC 6.3.4.24). Catalysed by tyramine---L-glutamate ligase: Pla8534_39490.
6. [5-(Aminomethyl)furan-3-yl]methyl diphosphate + gamma-Glutamyltyramine => (4-{4-[2-(gamma-L-Glutamylamino)ethyl]phenoxymethyl}furan-2-yl)methanamine. [5-(Aminomethyl)furan-3-yl]methyl diphosphate + gamma-Glutamyltyramine <=> (4-{4-[2-(gamma-L-Glutamylamino)ethyl]phenoxymethyl}furan-2-yl)methanamine + Diphosphate (R11040, EC 2.5.1.131). Catalysed by (4-(4-[2-(gamma-L-glutamylamino)ethyl]phenoxymethyl)furan-2-yl)methanamine synthase: Pla8534_39480.

Reaction sequence 18 (genes listed for only part of it)
1. Tetrahydrofolate => 5,10-Methylenetetrahydrofolate. 5,10-Methylenetetrahydrofolate + Glycine + H2O <=> Tetrahydrofolate + L-Serine (R00945, EC 2.1.2.1). Catalysed by glycine hydroxymethyltransferase: glyA (Pla8534_47970).
2. 5,10-Methylenetetrahydrofolate <=> 5,10-Methenyltetrahydrofolate. 5,10-Methylenetetrahydrofolate + NADP+ <=> 5,10-Methenyltetrahydrofolate + NADPH (R01220, EC 1.5.1.5). Catalysed by methylenetetrahydrofolate/methylenetetrahydromethanopterin dehydrogenase (NADP+): mtdA (Pla8534_42860); methylenetetrahydrofolate dehydrogenase (NADP+) / methenyltetrahydrofolate cyclohydrolase: folD (Pla8534_11950).
3. 5,10-Methenyltetrahydrofolate <=> 10-Formyltetrahydrofolate. 5,10-Methenyltetrahydrofolate + H2O <=> 10-Formyltetrahydrofolate + H+ (R01655, EC 3.5.4.9). Catalysed by methylenetetrahydrofolate dehydrogenase (NADP+) / methenyltetrahydrofolate cyclohydrolase: folD.
4. 10-Formyltetrahydrofolate => Tetrahydrofolate. Reaction R00943. No gene is listed for this step.

Reaction sequence 19 (genes listed for only part of it)
1. Octanoyl-[acp] => [Lipoyl-carrier protein E2]-N6-octanoyl-L-lysine. Reaction R12427. No gene is listed for this step.
2. [Lipoyl-carrier protein E2]-N6-octanoyl-L-lysine => Enzyme N6-(dihydrolipoyl)lysine. [Lipoyl-carrier protein E2]-N6-octanoyl-L-lysine + [Fe-S] cluster scaffold protein carrying a [4Fe-4S]2+ cluster + 2 S-Adenosyl-L-methionine + 2 Reduced [2Fe-2S] ferredoxin + 8 H+ <=> Enzyme N6-(dihydrolipoyl)lysine + [Fe-S] cluster scaffold protein + 2 Hydrogen sulfide + 4 Fe2+ + 2 L-Methionine + 2 5'-Deoxyadenosine + 2 Oxidized [2Fe-2S] ferredoxin (R12423, EC 2.8.1.8). Catalysed by lipoyl synthase: lipA (Pla8534_56410).
3. From the substrate of step 1: Octanoyl-[acp] => [Glycine cleavage system H]-N6-octanoyl-L-lysine. Octanoyl-[acp] + Glycine cleavage system H <=> [Glycine cleavage system H]-N6-octanoyl-L-lysine + Acyl-carrier protein (R12428, EC 2.3.1.181). Catalysed by lipoyl(octanoyl) transferase: lipM (Pla8534_51400).
4. [Glycine cleavage system H]-N6-octanoyl-L-lysine => Dihydrolipoylprotein. [Glycine cleavage system H]-N6-octanoyl-L-lysine + [Fe-S] cluster scaffold protein carrying a [4Fe-4S]2+ cluster + 2 S-Adenosyl-L-methionine + 2 Reduced [2Fe-2S] ferredoxin + 8 H+ <=> Dihydrolipoylprotein + [Fe-S] cluster scaffold protein + 2 Hydrogen sulfide + 4 Fe2+ + 2 L-Methionine + 2 5'-Deoxyadenosine + 2 Oxidized [2Fe-2S] ferredoxin (R12424, EC 2.8.1.8). Catalysed by lipoyl synthase: lipA.

Further reactions
* Cobalt-dihydro-precorrin 6 => Cobalt-precorrin 7. Cobalt-dihydro-precorrin 6 + S-Adenosyl-L-methionine <=> Cobalt-precorrin 7 + S-Adenosyl-L-homocysteine + CO2 (R07774, EC 2.1.1.196). Catalysed by precorrin-6B C5,15-methyltransferase / cobalt-precorrin-6B C5,C15-methyltransferase: cobL (Pla8534_30740).
* Cobalt-precorrin 7 => Cobalt-precorrin 8. Cobalt-precorrin 7 + S-Adenosyl-L-methionine <=> Cobalt-precorrin 8 + S-Adenosyl-L-homocysteine (R07775, EC 2.1.1.289). Catalysed by precorrin-6B C5,15-methyltransferase / cobalt-precorrin-6B C5,C15-methyltransferase: cobL.
* Cobyrinate => Cob(II)yrinate a,c diamide. Cobyrinate + 2 L-Glutamine + 2 ATP + 2 H2O <=> Cob(II)yrinate a,c diamide + 2 L-Glutamate + 2 ADP + 2 Orthophosphate (R05815, EC 6.3.5.11). Catalysed by cobyrinic acid a,c-diamide synthase: cobB_2 (Pla8534_33720).
* Precorrin 6Y => Precorrin 8X. 2 S-Adenosyl-L-methionine + Precorrin 6Y <=> 2 S-Adenosyl-L-homocysteine + Precorrin 8X + CO2 (R05149, EC 2.1.1.132). Catalysed by precorrin-6B C5,15-methyltransferase / cobalt-precorrin-6B C5,C15-methyltransferase: cobL.
* Hydrogenobyrinate => Hydrogenobyrinate a,c diamide. Hydrogenobyrinate + 2 L-Glutamine + 2 ATP + 2 H2O <=> Hydrogenobyrinate a,c diamide + 2 Orthophosphate + 2 L-Glutamate + 2 ADP (R05224, EC 6.3.5.9). Catalysed by cobyrinic acid a,c-diamide synthase: cobB_2.
* Demethylmenaquinol => Menaquinol. Demethylmenaquinol + S-Adenosyl-L-methionine <=> Menaquinol + S-Adenosyl-L-homocysteine (R09736, EC 2.1.1.163). Catalysed by demethylmenaquinone methyltransferase / 2-methoxy-6-polyprenyl-1,4-benzoquinol methylase: ubiE_3 (Pla8534_22100).
* 4-Hydroxybenzoate + all-trans-Polyprenyl diphosphate => 4-Hydroxy-3-polyprenylbenzoate. all-trans-Polyprenyl diphosphate + 4-Hydroxybenzoate <=> 4-Hydroxy-3-polyprenylbenzoate + Diphosphate (R05000, EC 2.5.1.39). Catalysed by 4-hydroxybenzoate polyprenyltransferase: ubiA (Pla8534_22120).
* 4-Hydroxy-3-polyprenylbenzoate => 2-Polyprenylphenol. 2-Polyprenylphenol + CO2 <=> 4-Hydroxy-3-polyprenylbenzoate (R04985, EC 4.1.1.98). Catalysed by 4-hydroxy-3-polyprenylbenzoate decarboxylase: Pla8534_71470; flavin prenyltransferase: Pla8534_22110.
* 2-Methoxy-6-all-trans-polyprenyl-1,4-benzoquinol => 5-Methoxy-2-methyl-3-(all-trans-polyprenyl)benzene-1,4-diol. S-Adenosyl-L-methionine + 2-Methoxy-6-all-trans-polyprenyl-1,4-benzoquinol <=> S-Adenosyl-L-homocysteine + 5-Methoxy-2-methyl-3-(all-trans-polyprenyl)benzene-1,4-diol (R09737, EC 2.1.1.201). Catalysed by demethylmenaquinone methyltransferase / 2-methoxy-6-polyprenyl-1,4-benzoquinol methylase: ubiE_3.
* Cob(II)yrinate a,c diamide => Adenosyl cobyrinate a,c diamide. 2 ATP + 2 Cob(II)yrinate a,c diamide + [Reduced NADPH---hemoprotein reductase] <=> 2 Triphosphate + 2 Adenosyl cobyrinate a,c diamide + [Oxidized NADPH---hemoprotein reductase] (R12184, EC 2.5.1.17). Catalysed by cob(I)alamin adenosyltransferase: yvqK (Pla8534_62780).
* D-Fructose 6-phosphate => D-Mannose 6-phosphate. D-Mannose 6-phosphate <=> D-Fructose 6-phosphate (R00772, EC 5.3.1.8). Catalysed by mannose-6-phosphate isomerase: gmuF (Pla8534_30070).
* 6-(Hydroxymethyl)-7,8-dihydropterin => Dihydropteroate. 6-(Hydroxymethyl)-7,8-dihydropterin + 4-Aminobenzoate <=> Dihydropteroate + H2O (R03066, EC 2.5.1.15). Catalysed by dihydropteroate synthase: folP (Pla8534_27160).
* 6-Hydroxymethyl-7,8-dihydropterin diphosphate => Dihydropteroate. 6-Hydroxymethyl-7,8-dihydropterin diphosphate + 4-Aminobenzoate <=> Diphosphate + Dihydropteroate (R03067, EC 2.5.1.15). Catalysed by dihydropteroate synthase: folP.
* Dihydropteroate => Dihydrofolate. ATP + Dihydropteroate + L-Glutamate <=> ADP + Orthophosphate + Dihydrofolate (R02237, EC 6.3.2.12, 6.3.2.17). Catalysed by dihydrofolate synthase / folylpolyglutamate synthase: Pla8534_32550.
* Dihydrofolate <=> Tetrahydrofolate. Tetrahydrofolate + NAD+ <=> Dihydrofolate + NADH + H+ (R00936, EC 1.5.1.3). Catalysed by dihydrofolate reductase: dhfrIII (Pla8534_50160).
* Dihydrofolate <=> Tetrahydrofolate. Tetrahydrofolate + NADP+ <=> Dihydrofolate + NADPH + H+ (R00939, EC 1.5.1.3). Catalysed by dihydrofolate reductase: dhfrIII.
* D-Glucose 1-phosphate => UDP-glucose. UTP + D-Glucose 1-phosphate <=> Diphosphate + UDP-glucose (R00289, EC 2.7.7.9). Catalysed by UTP--glucose-1-phosphate uridylyltransferase: gtaB (Pla8534_46740).
* UDP-glucose => UDP-glucuronate. UDP-glucose + H2O + 2 NAD+ <=> UDP-glucuronate + 2 NADH + 2 H+ (R00286, EC 1.1.1.22). Catalysed by UDPglucose 6-dehydrogenase: tuaD_1 (Pla8534_31700), tuaD_2 (Pla8534_69570).
* L-Gulonate => L-Gulono-1,4-lactone. L-Gulono-1,4-lactone + H2O <=> L-Gulonate (R02933, EC 3.1.1.17). Catalysed by gluconolactonase: gnl_1 (Pla8534_02670), gnl_2 (Pla8534_06920), gnl_3 (Pla8534_14600), gnl_4 (Pla8534_23690), gnl_6 (Pla8534_32310), gnl_7 (Pla8534_32770), gnl_8 (Pla8534_39500), gnl_9 (Pla8534_41520), gnl_11 (Pla8534_56580).
* (2R)-O-Phospho-3-sulfolactate => (2R)-3-Sulfolactate. (2R)-O-Phospho-3-sulfolactate + H2O <=> (2R)-3-Sulfolactate + Orthophosphate (R05789, EC 3.1.3.71). Catalysed by 2-phosphosulfolactate phosphatase: comB (Pla8534_42300).
* (2R)-3-Sulfolactate => 3-Sulfopyruvate. (2R)-3-Sulfolactate + NAD+ <=> 3-Sulfopyruvate + NADH + H+ (R07136, EC 1.1.1.337). Catalysed by L-2-hydroxycarboxylate dehydrogenase (NAD+): yjmC (Pla8534_16970).
* 3-Aminopropanal => beta-Alanine. 3-Aminopropanal + NAD+ + H2O <=> beta-Alanine + NADH + H+ (R00904, EC 1.2.1.3). Catalysed by aldehyde dehydrogenase (NAD+): betB (Pla8534_29270).
* 8-Amino-7-(carboxyamino)nonanoate => Dethiobiotin. 8-Amino-7-(carboxyamino)nonanoate + ATP <=> Dethiobiotin + ADP + Orthophosphate (R12934, EC 6.3.3.3). Catalysed by dethiobiotin synthetase: bioD1.
* gamma-L-Glutamyl-L-cysteine => Glutathione. ATP + gamma-L-Glutamyl-L-cysteine + Glycine <=> ADP + Orthophosphate + Glutathione (R00497, EC 6.3.2.3). Catalysed by glutathione synthase: gshB (Pla8534_13960).
* 7,8-Dihydroneopterin 3'-triphosphate => 7,8-Dihydroneopterin. 7,8-Dihydroneopterin 3'-triphosphate + 3 H2O <=> 7,8-Dihydroneopterin + 3 Orthophosphate (R04620, EC 3.1.3.1). Catalysed by alkaline phosphatase D: Pla8534_08590, phoD_1 (Pla8534_12270), pld (Pla8534_55550), phoD_2 (Pla8534_55760), Pla8534_56850, Pla8534_68920.
* Chorismate => 4-Amino-4-deoxychorismate. Chorismate + L-Glutamine <=> 4-Amino-4-deoxychorismate + L-Glutamate (R01716, EC 2.6.1.85). Catalysed by para-aminobenzoate synthetase component I: pabB (Pla8534_31000).
* Heme => Heme O. Heme + H2O + trans,trans-Farnesyl diphosphate <=> Heme O + Diphosphate (R07411, EC 2.5.1.141). Catalysed by heme o synthase: ctaB (Pla8534_48380).
* Heme O => Heme A. Heme O + H2O + 2 Acceptor <=> Heme A + 2 Reduced acceptor (R07412, EC 1.17.99.9). Catalysed by heme a synthase: ctaA (Pla8534_48370).
* GTP => 7,8-Dihydroneopterin 3'-triphosphate. GTP + H2O <=> 7,8-Dihydroneopterin 3'-triphosphate + Formate (R00424, EC 3.5.4.16). Catalysed by GTP cyclohydrolase IA: folE (Pla8534_13390).
* 7,8-Dihydroneopterin 3'-triphosphate => 6-Pyruvoyltetrahydropterin. 7,8-Dihydroneopterin 3'-triphosphate <=> 6-Pyruvoyltetrahydropterin + Triphosphate (R04286, EC 4.2.3.12). Catalysed by 6-pyruvoyltetrahydropterin/6-carboxytetrahydropterin synthase: Pla8534_28340, queD (Pla8534_36760).
* 4-Methyl-5-(2-phosphooxyethyl)thiazole + 4-Amino-5-hydroxymethyl-2-methylpyrimidine diphosphate => Thiamin monophosphate. 4-Amino-5-hydroxymethyl-2-methylpyrimidine diphosphate + 4-Methyl-5-(2-phosphooxyethyl)thiazole <=> Diphosphate + Thiamin monophosphate (R03223, EC 2.5.1.3). Catalysed by thiamine-phosphate pyrophosphorylase: thiE.
* NAD+ => NADP+. ATP + NAD+ <=> ADP + NADP+ (R00104, EC 2.7.1.23). Catalysed by NAD+ kinase: ppnK (Pla8534_42200).
* Dihydrofolate <=> Folate. Dihydrofolate + NAD+ <=> Folate + NADH + H+ (R02235, EC 1.5.1.3). Catalysed by dihydrofolate reductase: dhfrIII.
* Folate => Tetrahydrofolate. Tetrahydrofolate + 2 NAD+ <=> Folate + 2 NADH + 2 H+ (R00937, EC 1.5.1.3). Catalysed by dihydrofolate reductase: dhfrIII.
* Tetrahydrofolate <=> THF-L-glutamate. ATP + Tetrahydrofolate + L-Glutamate <=> ADP + Orthophosphate + THF-L-glutamate (R00942, EC 6.3.2.17). Catalysed by dihydrofolate synthase / folylpolyglutamate synthase: Pla8534_32550.
* Folate => Tetrahydrofolate. Tetrahydrofolate + 2 NADP+ <=> Folate + 2 NADPH + 2 H+ (R00940, EC 1.5.1.3). Catalysed by dihydrofolate reductase: dhfrIII.
* Dihydrofolate <=> Folate. Dihydrofolate + NADP+ <=> Folate + NADPH + H+ (R02236, EC 1.5.1.3). Catalysed by dihydrofolate reductase: dhfrIII.
* UDP-glucuronate <=> UDP-D-galacturonate (R01385, EC 5.1.3.6). Catalysed by UDP-glucuronate 4-epimerase: wbiB_1 (Pla8534_69370), wbiB_2 (Pla8534_69400).
* Enzyme N6-(dihydrolipoyl)lysine <=> Enzyme N6-(lipoyl)lysine. Enzyme N6-(dihydrolipoyl)lysine + NAD+ <=> Enzyme N6-(lipoyl)lysine + NADH + H+ (R07618, EC 1.8.1.4). Catalysed by dihydrolipoyl dehydrogenase: lpdA (Pla8534_12790).
* L-Methionine => S-Adenosyl-L-methionine. Orthophosphate + Diphosphate + S-Adenosyl-L-methionine <=> ATP + L-Methionine + H2O (R00177, EC 2.5.1.6). Catalysed by S-adenosylmethionine synthetase: metK (Pla8534_30720).
* Nicotinamide => Nicotinate. Nicotinamide + H2O <=> Nicotinate + Ammonia (R01268, EC 3.5.1.19). Catalysed by nicotinamidase/pyrazinamidase: Pla8534_20360.
* Nicotinate => Nicotinate D-ribonucleotide. Nicotinate D-ribonucleotide + Diphosphate + ADP + Orthophosphate <=> Nicotinate + 5-Phospho-alpha-D-ribose 1-diphosphate + ATP + H2O + H+ (R01724, EC 6.3.4.21). Catalysed by nicotinate phosphoribosyltransferase: pncB2 (Pla8534_13030).
* Cob(I)alamin => Cobamide coenzyme. ATP + Cob(I)alamin <=> Triphosphate + Cobamide coenzyme (R01492, EC 2.5.1.17). Catalysed by cob(I)alamin adenosyltransferase: yvqK.
* Biopterin => Tetrahydrobiopterin. Tetrahydrobiopterin + 2 NADP+ <=> Biopterin + 2 NADPH + 2 H+ (R01812, EC 1.5.1.33). Catalysed by pteridine reductase: fabG_2 (Pla8534_24810).
* 5,6,7,8-Tetrahydromethanopterin => Tetrahydrosarcinapterin. ATP + 5,6,7,8-Tetrahydromethanopterin + L-Glutamate <=> ADP + Orthophosphate + Tetrahydrosarcinapterin (R09594, EC 6.3.2.33). Catalysed by tetrahydromethanopterin:alpha-L-glutamate ligase: rimK_3 (Pla8534_62270).
* L-Cysteine => [Enzyme]-S-sulfanylcysteine. [Enzyme]-cysteine + L-Cysteine <=> [Enzyme]-S-sulfanylcysteine + L-Alanine (R07460, EC 2.8.1.7). Catalysed by cysteine desulfurase: iscS_1 (Pla8534_25980), iscS_2 (Pla8534_63350), nifS (Pla8534_71780).
* Octanoic acid => [Lipoyl-carrier protein E2]-N6-octanoyl-L-lysine. ATP + Octanoic acid + Lipoyl-carrier protein E2 <=> [Lipoyl-carrier protein E2]-N6-octanoyl-L-lysine + AMP + Diphosphate (R12429, EC 6.3.1.20). Catalysed by lipoate---protein ligase: lplA (Pla8534_52910).
* Biopterin => 7,8-Dihydrobiopterin. 7,8-Dihydrobiopterin + NADP+ <=> Biopterin + NADPH + H+ (R12644, EC 1.5.1.33). Catalysed by pteridine reductase: fabG_2.
* 7,8-Dihydrobiopterin => Tetrahydrobiopterin. Tetrahydrobiopterin + NADP+ <=> 7,8-Dihydrobiopterin + NADPH + H+ (R11765, EC 1.5.1.3, 1.5.1.33). Catalysed by dihydrofolate reductase: dhfrIII; pteridine reductase: fabG_2.
* THF-polyglutamate <=> THF-polyglutamate. ATP + THF-polyglutamate(n) + L-Glutamate <=> ADP + Orthophosphate + THF-polyglutamate(n+1) (R04241, EC 6.3.2.17). Catalysed by dihydrofolate synthase / folylpolyglutamate synthase: Pla8534_32550.

Other genes on the map
* folK (Pla8534_47090): 2-amino-4-hydroxy-6-hydroxymethyldihydropteridine pyrophosphokinase [K00950; EC 2.7.6.3]

The pathway described above: Biosynthesis of cofactors - Lignipirellula cremea
KEGG pathway lcre01240

Modules complete in this genome
* Adenine ribonucleotide biosynthesis, IMP => ADP,ATP (M00049)
* Pyrimidine ribonucleotide biosynthesis, UMP => UDP/UTP,CDP/CTP (M00052)
* NAD biosynthesis, aspartate => quinolinate => NAD (M00115)
* Coenzyme A biosynthesis, pantothenate => CoA (M00120)
* Biotin biosynthesis, pimeloyl-ACP/CoA => biotin (M00123)
* Molybdenum cofactor biosynthesis, GTP => molybdenum cofactor (M00880)
* Heme biosynthesis, bacteria, glutamyl-tRNA => coproporphyrin III => heme (M00926)
* Menaquinone biosynthesis, futalosine pathway (M00930)
